One subsystem of GCA_029023865.1 (dienerlab/2026_strain_course), a genome-scale metabolic model of an organism or community that the file does not name: 9 reactions and 11 genes.

reaction | equation | compartment | EC | gene rule | PMID
hydrogen-carbonate:L-glutamine amido-ligase (ADP-forming, carbamate-phosphorylating) | H2O + 2 ATP + L-Glutamine + H2CO3 => Phosphate + 2 H+ + 2 ADP + L-Glutamate + Carbamoylphosphate | cytosol | 6.3.5.5 | CP118969_1_1444 and CP118969_1_824 | -
Acetyl-CoA:L-glutamate N-acetyltransferase | L-Glutamate + Acetyl-CoA => H+ + CoA + N-Acetyl-L-glutamate | cytosol | 2.3.1.1 | CP118969_1_137 or CP118969_1_1729 | -
ATP:N-acetyl-L-glutamate 5-phosphotransferase | ATP + N-Acetyl-L-glutamate <=> ADP + n-acetylglutamyl-phosphate | cytosol | 2.7.2.8 | CP118969_1_1727 | -
N-acetyl-L-glutamate-5-semialdehyde:NADP+ 5-oxidoreductase (phosphrylating) | Phosphate + NADP + 2-Acetamido-5-oxopentanoate <=> H+ + NADPH + n-acetylglutamyl-phosphate | cytosol | 1.2.1.38 | CP118969_1_1730 | -
N2-Acetyl-L-ornithine:2-oxoglutarate aminotransferase | 2-Oxoglutarate + N-Acetylornithine <=> L-Glutamate + 2-Acetamido-5-oxopentanoate | cytosol | 2.6.1.11 | CP118969_1_1728 | -
Carbamoyl-phosphate:L-ornithine carbamoyltransferase | Carbamoylphosphate + Ornithine => Phosphate + H+ + Citrulline | cytosol | 2.1.3.3 | CP118969_1_1726 or CP118969_1_2271 or CP118969_1_712 | -
L-Citrulline:L-aspartate ligase (AMP-forming) | ATP + L-Aspartate + Citrulline => PPi + 2 H+ + AMP + L-Argininosuccinate | cytosol | 6.3.4.5 | CP118969_1_136 | -
2-(Nomega-L-arginino)succinate arginine-lyase (fumarate-forming) | L-Argininosuccinate <=> Fumarate + L-Arginine | cytosol | 4.3.2.1 | CP118969_1_137 | -
rxn07456 | 2 ATP + NH3 + H2CO3 => Phosphate + 2 H+ + 2 ADP + Carbamoylphosphate | cytosol | 6.3.5.5 | CP118969_1_1444 and CP118969_1_824 | -

Genes: CP118969_1_137, CP118969_1_1729, CP118969_1_1444, CP118969_1_824, CP118969_1_1726, CP118969_1_2271, CP118969_1_712, CP118969_1_136, CP118969_1_1728, CP118969_1_1727, CP118969_1_1730

Subsystem: L-arginine biosynthesis I (via L-ornithine)